Rectum.out.p_ctg.gfa.seq.fa.len.circular.fa.121 (ParkinsonLab/ChickenGIT_modeling): PWY-8440
Organism: an organism or community that the file does not name
15 reactions and 3 genes.

- Phosphate + Adenosine <=> Ribose 1-phosphate + Adenine in the cytosol. Adenosine:phosphate alpha-D-ribosyltransferase (EC 2.4.2.1), encoded by Rectum_out_p_ctg_gfa_seq_fa_len_circular_777183_777887. KEGG R01561; MetaNetX MNXR103343.
- Phosphate + Deoxyadenosine <=> Adenine + deoxyribose-1-phosphate in the cytosol. Deoxyadenosine:orthophosphate ribosyltransferase (EC 2.4.2.1), encoded by Rectum_out_p_ctg_gfa_seq_fa_len_circular_777183_777887. KEGG R02557; MetaNetX MNXR103344.
- Phosphate + Deoxyguanosine <=> Guanine + deoxyribose-1-phosphate in the cytosol. Deoxyguanosine:orthophosphate ribosyltransferase (EC 2.4.2.1), encoded by Rectum_out_p_ctg_gfa_seq_fa_len_circular_777183_777887. KEGG R01969; MetaNetX MNXR103346.
- Phosphate + Guanosine <=> Ribose 1-phosphate + Guanine in the cytosol. guanosine:phosphate alpha-D-ribosyltransferase (EC 2.4.2.1), encoded by Rectum_out_p_ctg_gfa_seq_fa_len_circular_777183_777887. KEGG R02147; MetaNetX MNXR103345.
- Phosphate + Inosine <=> Ribose 1-phosphate + HYXN in the cytosol. inosine:phosphate alpha-D-ribosyltransferase (EC 2.4.2.1), encoded by Rectum_out_p_ctg_gfa_seq_fa_len_circular_777183_777887. KEGG R01863; MetaNetX MNXR103347.
- Phosphate + Deoxyinosine <=> HYXN + deoxyribose-1-phosphate in the cytosol. Deoxyinosine:orthophosphate ribosyltransferase (EC 2.4.2.1), encoded by Rectum_out_p_ctg_gfa_seq_fa_len_circular_777183_777887. KEGG R02748; MetaNetX MNXR103348.
- Phosphate + Deoxyuridine <=> Uracil + deoxyribose-1-phosphate in the cytosol. deoxyuridine:orthophosphate 2-deoxy-D-ribosyltransferase (EC 2.4.2.1), encoded by Rectum_out_p_ctg_gfa_seq_fa_len_circular_777183_777887. KEGG R02484; MetaNetX MNXR97818.
- Phosphate + Nebularine <=> Ribose 1-phosphate + Purine in the cytosol. purine-nucleoside:phosphate ribosyltransferase (EC 2.4.2.1), encoded by Rectum_out_p_ctg_gfa_seq_fa_len_circular_777183_777887. KEGG R08368; MetaNetX MNXR103350.
- NAD + 1,2-Ethanediol <=> H+ + NADH + Glycolaldehyde in the cytosol. 1,2-Ethanediol:NAD+ oxidoreductase (EC 1.1.1.77), encoded by Rectum_out_p_ctg_gfa_seq_fa_len_circular_1647794_1650373 or Rectum_out_p_ctg_gfa_seq_fa_len_circular_599145_598000. KEGG R01781; MetaNetX MNXR107167.
- NAD + 1,2-Propanediol <=> H+ + NADH + L-Lactaldehyde in the cytosol. Propane-1,2-diol:NAD+ oxidoreductase (EC 1.1.1.77), encoded by Rectum_out_p_ctg_gfa_seq_fa_len_circular_1647794_1650373 or Rectum_out_p_ctg_gfa_seq_fa_len_circular_599145_598000. KEGG R02257; MetaNetX MNXR107413.
- NAD + (2S)-propane-1,2-diol <=> H+ + NADH + L-Lactaldehyde in the cytosol. (S)-Propane-1,2-diol:NAD+ oxidoreductase (EC 1.1.1.77), encoded by Rectum_out_p_ctg_gfa_seq_fa_len_circular_1647794_1650373 or Rectum_out_p_ctg_gfa_seq_fa_len_circular_599145_598000.
- Phosphate + N-Ribosylnicotinamide => H+ + Ribose 1-phosphate + Nicotinamide in the cytosol. N-Ribosylnicotinamide:orthophosphate ribosyltransferase (EC 2.4.2.1), encoded by Rectum_out_p_ctg_gfa_seq_fa_len_circular_777183_777887. KEGG R02294; MetaNetX MNXR103048.
- Phosphate + Nicotinate D-ribonucleoside => H+ + Ribose 1-phosphate + Niacin in the cytosol. Nicotinate D-ribonucleoside:orthophosphate ribosyltransferase (EC 2.4.2.1), encoded by Rectum_out_p_ctg_gfa_seq_fa_len_circular_777183_777887. KEGG R02295; MetaNetX MNXR102011.
- Phosphate + Xanthosine => Ribose 1-phosphate + XAN in the cytosol. Xanthosine:orthophosphate ribosyltransferase (EC 2.4.2.1), encoded by Rectum_out_p_ctg_gfa_seq_fa_len_circular_777183_777887. KEGG R02297; MetaNetX MNXR103349.
- NAD + (R)-1,2-Propanediol <=> H+ + NADH + D-Lactaldehyde in the cytosol. (R)-Propane-1,2-diol:NAD+ oxidoreductase (EC 1.1.1.77), encoded by Rectum_out_p_ctg_gfa_seq_fa_len_circular_1647794_1650373 or Rectum_out_p_ctg_gfa_seq_fa_len_circular_599145_598000. KEGG R03080; MetaNetX MNXR95713.

Genes: Rectum_out_p_ctg_gfa_seq_fa_len_circular_777183_777887, Rectum_out_p_ctg_gfa_seq_fa_len_circular_1647794_1650373, Rectum_out_p_ctg_gfa_seq_fa_len_circular_599145_598000